A KEGG organism pathway
Organism: Staphylococcus aureus subsp. aureus ST228/10388 (MRSA) (Prokaryotes > Bacteria > Bacilli > Staphylococcus)
The steps and any description are KEGG's general ones. This genome's genes are matched to them by orthology.

[Reactions]
- Nicotinate D-ribonucleotide <=> Deamino-NAD+. ATP + Nicotinate D-ribonucleotide <=> Diphosphate + Deamino-NAD+ (R03005, EC 2.7.7.18). Catalysed by nicotinate-nucleotide adenylyltransferase: nadD (SAI1T1_2011590).
- Deamino-NAD+ => NAD+. ATP + Deamino-NAD+ + Ammonia <=> AMP + Diphosphate + NAD+ (R00189, EC 6.3.1.5). Catalysed by NAD+ synthase: nadE (SAI1T1_2014500).
- Nicotinate D-ribonucleotide <=> Nicotinate. Nicotinate D-ribonucleotide + Diphosphate + ADP + Orthophosphate <=> Nicotinate + 5-Phospho-alpha-D-ribose 1-diphosphate + ATP + H2O + H+ (R01724, EC 6.3.4.21). Catalysed by nicotinate phosphoribosyltransferase: SAI1T1_2014510.
- Nicotinate D-ribonucleoside <=> Nicotinate. Nicotinate D-ribonucleoside + Orthophosphate <=> Nicotinate + alpha-D-Ribose 1-phosphate + H+ (R02295, EC 2.4.2.1). Catalysed by purine-nucleoside phosphorylase: SAI1T1_2000910, deoD (SAI1T1_2015770).
- Nicotinamide D-ribonucleotide <=> NAD+. ATP + Nicotinamide D-ribonucleotide <=> Diphosphate + NAD+ (R00137, EC 2.7.7.18). Catalysed by nicotinate-nucleotide adenylyltransferase: nadD.
- NAD+ => NADP+. ATP + NAD+ <=> ADP + NADP+ (R00104, EC 2.7.1.23). Catalysed by NAD+ kinase: ppnK (SAI1T1_2007080).
- NAD+ => Nicotinamide. NAD+ + Histone N6-acetyl-L-lysine + H2O <=> Nicotinamide + Histone-L-lysine + O-Acetyl-ADP-ribose + H+ (R10633, EC 2.3.1.286). Catalysed by NAD-dependent protein deacetylase/lipoamidase: SAI1T1_2016360.
- NAD+ => Nicotinamide. NAD+ + Protein N6-acetyl-L-lysine + H2O <=> Nicotinamide + Protein lysine + O-Acetyl-ADP-ribose + H+ (R10634, EC 2.3.1.286). Catalysed by NAD-dependent protein deacetylase/lipoamidase: SAI1T1_2016360.
- Nicotinamide-beta-riboside <=> Nicotinamide. Nicotinamide-beta-riboside + Orthophosphate <=> Nicotinamide + alpha-D-Ribose 1-phosphate (R02294, EC 2.4.2.1). Catalysed by purine-nucleoside phosphorylase: SAI1T1_2000910, deoD.

Name of this pathway: Nicotinate and nicotinamide metabolism - Staphylococcus aureus subsp. aureus ST228/10388 (MRSA)
KEGG pathway saut00760
Class: Metabolism > Metabolism of cofactors and vitamins
